Propanoate metabolism in Helicobacter pylori 83
Subsystem of Path2Models BMID000000142628, a genome-scale metabolic model of Helicobacter pylori 83. It holds 8 reactions and 15 genes.
The model assigns no subsystems; reactions are grouped by the KEGG pathway of their KEGG reaction, so a group may be only a fragment of its pathway. Arrows are two-way because the pipeline did not curate directions.

1. Acetyl-CoA:acetyl-CoA C-acetyltransferase (MNXR341_i), EC 2.3.1.16, 2.3.1.9
   CoA + acetoacetyl-CoA(4-) ⇌ 2 acetyl-CoA(4-)  (intracellular)
   Genes: HMPREF0462_0751
   KEGG R00238

2. Acetyl-CoA:carbon-dioxide ligase (ADP-forming) (MNXR358_i), EC 6.4.1.2
   H(+) + malonyl-CoA(5-) + ADP + phosphate ⇌ acetyl-CoA(4-) + ATP + bicarbonate  (intracellular)
   Genes: HMPREF0462_0858 or HMPREF0462_1004 or HMPREF0462_1097 or HMPREF0462_1098
   KEGG R00742

3. (2S,3R)-3-Hydroxybutane-1,2,3-tricarboxylate hydro-lyase (MNXR3548_i), EC 4.2.1.99
   (2S,3R)-3-hydroxybutane-1,2,3-tricarboxylate ⇌ (Z)-but-2-ene-1,2,3-tricarboxylate + H2O  (intracellular)
   Genes: HMPREF0462_0628
   KEGG R04425

4. ATP:propanoate adenylyltransferase (MNXR5887_i), EC 2.8.3.1, 6.2.1.1, 6.2.1.17
   H(+) + ATP + propionate ⇌ diphosphate(3-) + propanoyl-AMP(1-)  (intracellular)
   Genes: HMPREF0462_0461
   KEGG R01354

5. Propionyladenylate:CoA propionyltransferase (MNXR5630_i), EC 6.2.1.1, 6.2.1.17
   H(+) + AMP + propionyl-CoA(4-) ⇌ CoA + propanoyl-AMP(1-)  (intracellular)
   Genes: HMPREF0462_0461
   KEGG R00926

6. ATP:propanoate phosphotransferase (MNXR4375_i), EC 2.7.2.1, 2.7.2.15
   ATP + propionate ⇌ propanoyl phosphate + ADP  (intracellular)
   Genes: HMPREF0462_0951 or HMPREF0462_0952
   KEGG R01353

7. propanoyl-CoA:phosphate propanoyltransferase (MNXR4501_i), EC 2.3.1.8, 2.3.1.n10
   CoA + propanoyl phosphate ⇌ propionyl-CoA(4-) + phosphate  (intracellular)
   Genes: HMPREF0462_0954 or HMPREF0462_0955
   KEGG R00921

8. 2-oxobutanoate:ferredoxin 2-oxidoreductase (CoA-propanoylating) (MNXR6978_i), EC 1.2.7.1, 1.2.7.2
   2 H(+) + CO(2) + 2 reduced ferredoxin + propionyl-CoA(4-) ⇌ CoA + 2-oxobutanoate + 2 oxidized ferredoxin  (intracellular)
   Genes: HMPREF0462_1121 or HMPREF0462_1122 or HMPREF0462_1123 or HMPREF0462_1124
   KEGG R01199

Genes: HMPREF0462_0751, HMPREF0462_0858, HMPREF0462_1004, HMPREF0462_1097, HMPREF0462_1098, HMPREF0462_0954, HMPREF0462_0955, HMPREF0462_0628, HMPREF0462_0461, HMPREF0462_0951, HMPREF0462_0952, HMPREF0462_1121, HMPREF0462_1122, HMPREF0462_1123, HMPREF0462_1124